# Biosynthesis of amino acids - Profundibacter amoris
KEGG pathway pamo01230
Organism: Profundibacter amoris (Prokaryotes > Bacteria > Alphaproteobacteria > Profundibacter)
Projected from a reference pathway through KEGG orthologs, so not all of it need apply to this organism.
Only part of this genome's gene assignments is listed here.
Class: Pathway map

Valine/isoleucine biosynthesis, pyruvate => valine / 2-oxobutanoate => isoleucine (module M00019, complete in this genome)
Step 1: Pyruvate => (S)-2-Acetolactate. (S)-2-Acetolactate + CO2 <=> 2 Pyruvate (R00226, EC 2.2.1.6). Catalysed by acetolactate synthase I/III small subunit: BAR1_09780.
Step 2: (S)-2-Acetolactate <=> 3-Hydroxy-3-methyl-2-oxobutanoic acid (R05071, EC 1.1.1.86). Catalysed by ketol-acid reductoisomerase: BAR1_13565.
Step 3: 3-Hydroxy-3-methyl-2-oxobutanoic acid => (R)-2,3-Dihydroxy-3-methylbutanoate. (R)-2,3-Dihydroxy-3-methylbutanoate + NADP+ <=> 3-Hydroxy-3-methyl-2-oxobutanoic acid + NADPH + H+ (R04440, EC 1.1.1.86). Catalysed by ketol-acid reductoisomerase: BAR1_13565.
  Alternative to steps 2-3: (S)-2-Acetolactate => (R)-2,3-Dihydroxy-3-methylbutanoate. (R)-2,3-Dihydroxy-3-methylbutanoate + NADP+ <=> (S)-2-Acetolactate + NADPH + H+ (R04439, EC 1.1.1.86). Catalysed by ketol-acid reductoisomerase: BAR1_13565.
Step 4: (R)-2,3-Dihydroxy-3-methylbutanoate => 3-Methyl-2-oxobutanoic acid. (R)-2,3-Dihydroxy-3-methylbutanoate <=> 3-Methyl-2-oxobutanoic acid + H2O (R04441, EC 4.2.1.9). Catalysed by dihydroxy-acid dehydratase: ilvD (BAR1_16670).
Step 5: 3-Methyl-2-oxobutanoic acid <=> L-Valine. L-Valine + 2-Oxoglutarate <=> 3-Methyl-2-oxobutanoic acid + L-Glutamate (R01214, EC 2.6.1.42). Catalysed by branched-chain amino acid aminotransferase: BAR1_00460, BAR1_02915, BAR1_17295.
Step 6: New starting compound: 2-Oxobutanoate => (S)-2-Aceto-2-hydroxybutanoate. Pyruvate + 2-Oxobutanoate <=> (S)-2-Aceto-2-hydroxybutanoate + CO2 (R08648, EC 2.2.1.6). Catalysed by acetolactate synthase I/III small subunit: BAR1_09780.
Step 7: (S)-2-Aceto-2-hydroxybutanoate <=> (R)-3-Hydroxy-3-methyl-2-oxopentanoate (R05069, EC 1.1.1.86). Catalysed by ketol-acid reductoisomerase: BAR1_13565.
Step 8: (R)-3-Hydroxy-3-methyl-2-oxopentanoate => (R)-2,3-Dihydroxy-3-methylpentanoate. (R)-2,3-Dihydroxy-3-methylpentanoate + NADP+ <=> (R)-3-Hydroxy-3-methyl-2-oxopentanoate + NADPH + H+ (R05068, EC 1.1.1.86). Catalysed by ketol-acid reductoisomerase: BAR1_13565.
Step 9: (R)-2,3-Dihydroxy-3-methylpentanoate => (S)-3-Methyl-2-oxopentanoic acid. (R)-2,3-Dihydroxy-3-methylpentanoate <=> (S)-3-Methyl-2-oxopentanoic acid + H2O (R05070, EC 4.2.1.9). Catalysed by dihydroxy-acid dehydratase: ilvD.
Step 10: (S)-3-Methyl-2-oxopentanoic acid <=> L-Isoleucine. L-Isoleucine + 2-Oxoglutarate <=> (S)-3-Methyl-2-oxopentanoic acid + L-Glutamate (R02199, EC 2.6.1.42). Catalysed by branched-chain amino acid aminotransferase: BAR1_00460, BAR1_02915, BAR1_17295.

Lysine biosynthesis, succinyl-DAP pathway, aspartate => lysine (module M00016, complete in this genome)
Step 1: L-Aspartate => 4-Phospho-L-aspartate. ATP + L-Aspartate <=> ADP + 4-Phospho-L-aspartate (R00480, EC 2.7.2.4). Catalysed by aspartate kinase: BAR1_13900.
Step 2: 4-Phospho-L-aspartate => L-Aspartate 4-semialdehyde. L-Aspartate 4-semialdehyde + Orthophosphate + NADP+ <=> 4-Phospho-L-aspartate + NADPH + H+ (R02291, EC 1.2.1.11). Catalysed by aspartate-semialdehyde dehydrogenase: BAR1_16830.
Step 3: L-Aspartate 4-semialdehyde => (2S,4S)-4-Hydroxy-2,3,4,5-tetrahydrodipicolinate. L-Aspartate 4-semialdehyde + Pyruvate <=> (2S,4S)-4-Hydroxy-2,3,4,5-tetrahydrodipicolinate + H2O (R10147, EC 4.3.3.7). Catalysed by 4-hydroxy-tetrahydrodipicolinate synthase: BAR1_01460.
Step 4: (2S,4S)-4-Hydroxy-2,3,4,5-tetrahydrodipicolinate => 2,3,4,5-Tetrahydrodipicolinate. 2,3,4,5-Tetrahydrodipicolinate + NAD+ + H2O <=> (2S,4S)-4-Hydroxy-2,3,4,5-tetrahydrodipicolinate + NADH + H+ (R04198, EC 1.17.1.8). Catalysed by 4-hydroxy-tetrahydrodipicolinate reductase: BAR1_15135. Alternatively: 2,3,4,5-Tetrahydrodipicolinate + NADP+ + H2O <=> (2S,4S)-4-Hydroxy-2,3,4,5-tetrahydrodipicolinate + NADPH + H+ (R04199, EC 1.17.1.8). Catalysed by 4-hydroxy-tetrahydrodipicolinate reductase: BAR1_15135.
Step 5: 2,3,4,5-Tetrahydrodipicolinate => N-Succinyl-2-L-amino-6-oxoheptanedioate. Succinyl-CoA + 2,3,4,5-Tetrahydrodipicolinate + H2O <=> CoA + N-Succinyl-2-L-amino-6-oxoheptanedioate (R04365, EC 2.3.1.117). Catalysed by 2,3,4,5-tetrahydropyridine-2,6-dicarboxylate N-succinyltransferase: dapD (BAR1_00205).
Step 6: N-Succinyl-2-L-amino-6-oxoheptanedioate => N-Succinyl-LL-2,6-diaminoheptanedioate. N-Succinyl-LL-2,6-diaminoheptanedioate + 2-Oxoglutarate <=> N-Succinyl-2-L-amino-6-oxoheptanedioate + L-Glutamate (R04475, EC 2.6.1.17). Catalysed by acetylornithine/N-succinyldiaminopimelate aminotransferase: BAR1_03010.
Step 7: N-Succinyl-LL-2,6-diaminoheptanedioate => LL-2,6-Diaminoheptanedioate. N-Succinyl-LL-2,6-diaminoheptanedioate + H2O <=> Succinate + LL-2,6-Diaminoheptanedioate (R02734, EC 3.5.1.18). Catalysed by succinyl-diaminopimelate desuccinylase: BAR1_00225.
Step 8: LL-2,6-Diaminoheptanedioate <=> meso-2,6-Diaminoheptanedioate (R02735, EC 5.1.1.7). Catalysed by diaminopimelate epimerase: BAR1_01095.
Step 9: meso-2,6-Diaminoheptanedioate => L-Lysine. meso-2,6-Diaminoheptanedioate <=> L-Lysine + CO2 (R00451, EC 4.1.1.20). Catalysed by diaminopimelate decarboxylase: lysA (BAR1_02040), lysA (BAR1_06915).

Shikimate pathway, phosphoenolpyruvate + erythrose-4P => chorismate (module M00022, complete in this genome)
Step 1: Phosphoenolpyruvate + D-Erythrose 4-phosphate => 2-Dehydro-3-deoxy-D-arabino-heptonate 7-phosphate. Phosphoenolpyruvate + D-Erythrose 4-phosphate + H2O <=> 2-Dehydro-3-deoxy-D-arabino-heptonate 7-phosphate + Orthophosphate (R01826, EC 2.5.1.54). Catalysed by 3-deoxy-7-phosphoheptulonate synthase: BAR1_07850.
Step 2: 2-Dehydro-3-deoxy-D-arabino-heptonate 7-phosphate => 3-Dehydroquinate. 2-Dehydro-3-deoxy-D-arabino-heptonate 7-phosphate <=> 3-Dehydroquinate + Orthophosphate (R03083, EC 4.2.3.4). Catalysed by 3-dehydroquinate synthase: BAR1_08870.
Step 3: 3-Dehydroquinate => 3-Dehydroshikimate. 3-Dehydroquinate <=> 3-Dehydroshikimate + H2O (R03084, EC 4.2.1.10). Catalysed by 3-dehydroquinate dehydratase II: aroQ (BAR1_08000).
Step 4: 3-Dehydroshikimate => Shikimate. Shikimate + NADP+ <=> 3-Dehydroshikimate + NADPH + H+ (R02413, EC 1.1.1.25). Catalysed by shikimate dehydrogenase: BAR1_17390.
Step 5: Shikimate => Shikimate 3-phosphate. ATP + Shikimate <=> ADP + Shikimate 3-phosphate (R02412, EC 2.7.1.71). Catalysed by shikimate kinase: BAR1_08875.
Step 6: Shikimate 3-phosphate => 5-O-(1-Carboxyvinyl)-3-phosphoshikimate. Phosphoenolpyruvate + Shikimate 3-phosphate <=> Orthophosphate + 5-O-(1-Carboxyvinyl)-3-phosphoshikimate (R03460, EC 2.5.1.19). Catalysed by 3-phosphoshikimate 1-carboxyvinyltransferase: aroA (BAR1_03350).
Step 7: 5-O-(1-Carboxyvinyl)-3-phosphoshikimate => Chorismate. 5-O-(1-Carboxyvinyl)-3-phosphoshikimate <=> Chorismate + Orthophosphate (R01714, EC 4.2.3.5). Catalysed by chorismate synthase: BAR1_01025.

Tryptophan biosynthesis, chorismate => tryptophan (module M00023, complete in this genome)
Step 1: Chorismate => Anthranilate. Chorismate + Ammonia <=> Anthranilate + Pyruvate + H2O (R00985, EC 4.1.3.27). Catalysed by anthranilate synthase component I: BAR1_09855; anthranilate synthase component II: BAR1_09870. Alternatively: Chorismate + L-Glutamine <=> Anthranilate + Pyruvate + L-Glutamate (R00986, EC 4.1.3.27). Catalysed by anthranilate synthase component I: BAR1_09855; anthranilate synthase component II: BAR1_09870.
Step 2: Anthranilate => N-(5-Phospho-D-ribosyl)anthranilate. N-(5-Phospho-D-ribosyl)anthranilate + Diphosphate <=> Anthranilate + 5-Phospho-alpha-D-ribose 1-diphosphate (R01073, EC 2.4.2.18). Catalysed by anthranilate phosphoribosyltransferase: trpD (BAR1_09875).
Step 3: N-(5-Phospho-D-ribosyl)anthranilate <=> 1-(2-Carboxyphenylamino)-1-deoxy-D-ribulose 5-phosphate (R03509, EC 5.3.1.24). Catalysed by phosphoribosylanthranilate isomerase: BAR1_03405.
Step 4: 1-(2-Carboxyphenylamino)-1-deoxy-D-ribulose 5-phosphate => Indoleglycerol phosphate. 1-(2-Carboxyphenylamino)-1-deoxy-D-ribulose 5-phosphate <=> Indoleglycerol phosphate + CO2 + H2O (R03508, EC 4.1.1.48). Catalysed by indole-3-glycerol phosphate synthase: trpC (BAR1_09900).
Step 5: Indoleglycerol phosphate => L-Tryptophan. L-Serine + Indoleglycerol phosphate <=> L-Tryptophan + D-Glyceraldehyde 3-phosphate + H2O (R02722, EC 4.2.1.20). Catalysed by tryptophan synthase alpha chain: BAR1_03615; tryptophan synthase beta chain: trpB (BAR1_03410); tryptophan synthase beta chain: trpB (BAR1_08630).

Ornithine biosynthesis, glutamate => ornithine (module M00028, complete in this genome)
Step 1: L-Glutamate => N-Acetyl-L-glutamate. Acetyl-CoA + L-Glutamate <=> CoA + N-Acetyl-L-glutamate (R00259, EC 2.3.1.1). Catalysed by glutamate N-acetyltransferase / amino-acid N-acetyltransferase: argJ (BAR1_17110).
Step 2: N-Acetyl-L-glutamate => N-Acetyl-L-glutamate 5-phosphate. ATP + N-Acetyl-L-glutamate <=> ADP + N-Acetyl-L-glutamate 5-phosphate (R02649, EC 2.7.2.8). Catalysed by acetylglutamate kinase: argB (BAR1_00810).
Step 3: N-Acetyl-L-glutamate 5-phosphate => N-Acetyl-L-glutamate 5-semialdehyde. N-Acetyl-L-glutamate 5-semialdehyde + Orthophosphate + NADP+ <=> N-Acetyl-L-glutamate 5-phosphate + NADPH + H+ (R03443, EC 1.2.1.38). Catalysed by N-acetyl-gamma-glutamyl-phosphate reductase: BAR1_09980.
Step 4: N-Acetyl-L-glutamate 5-semialdehyde => N-Acetylornithine. N-Acetylornithine + 2-Oxoglutarate <=> N-Acetyl-L-glutamate 5-semialdehyde + L-Glutamate (R02283, EC 2.6.1.11). Catalysed by acetylornithine/N-succinyldiaminopimelate aminotransferase: BAR1_03010.
Step 5: N-Acetylornithine => L-Ornithine. N-Acetylornithine + H2O <=> Acetate + L-Ornithine (R00669, EC 3.5.1.16). Catalysed by acetylornithine deacetylase: argE (BAR1_05710). Alternatively: N-Acetylornithine + L-Glutamate <=> L-Ornithine + N-Acetyl-L-glutamate (R02282, EC 2.3.1.35). Catalysed by glutamate N-acetyltransferase / amino-acid N-acetyltransferase: argJ.

Glycolysis, core module involving three-carbon compounds (module M00002, complete in this genome)
Step 1: Glycerone phosphate <=> D-Glyceraldehyde 3-phosphate. D-Glyceraldehyde 3-phosphate <=> Glycerone phosphate (R01015, EC 5.3.1.1). Catalysed by triosephosphate isomerase (TIM): BAR1_05390.
Step 2: D-Glyceraldehyde 3-phosphate <=> 3-Phospho-D-glyceroyl phosphate. D-Glyceraldehyde 3-phosphate + Orthophosphate + NAD+ <=> 3-Phospho-D-glyceroyl phosphate + NADH + H+ (R01061, EC 1.2.1.12). Catalysed by glyceraldehyde 3-phosphate dehydrogenase (phosphorylating): gap (BAR1_04150), gap (BAR1_10065), gap (BAR1_10070).
Step 3: 3-Phospho-D-glyceroyl phosphate <=> 3-Phospho-D-glycerate. ATP + 3-Phospho-D-glycerate <=> ADP + 3-Phospho-D-glyceroyl phosphate (R01512, EC 2.7.2.3). Catalysed by phosphoglycerate kinase: BAR1_04145, BAR1_06430.
Step 4: 3-Phospho-D-glycerate <=> 2-Phospho-D-glycerate. 2-Phospho-D-glycerate <=> 3-Phospho-D-glycerate (R01518, EC 5.4.2.12). Catalysed by 2,3-bisphosphoglycerate-independent phosphoglycerate mutase: BAR1_00285.
Step 5: 2-Phospho-D-glycerate <=> Phosphoenolpyruvate. 2-Phospho-D-glycerate <=> Phosphoenolpyruvate + H2O (R00658, EC 4.2.1.11). Catalysed by enolase 1/2/3: BAR1_06480.
Step 6: Phosphoenolpyruvate => Pyruvate. ATP + Pyruvate <=> ADP + Phosphoenolpyruvate (R00200, EC 2.7.1.40). Catalysed by pyruvate kinase: pyk (BAR1_02150).

Pentose phosphate pathway, non-oxidative phase, fructose-6P => ribose-5P (module M00007, complete in this genome)
Step 1: D-Fructose 6-phosphate + D-Glyceraldehyde 3-phosphate <=> D-Erythrose 4-phosphate + D-Xylulose 5-phosphate (R01067, EC 2.2.1.1). Catalysed by transketolase: tkt (BAR1_04155), tkt (BAR1_10060).
Step 2: D-Erythrose 4-phosphate + D-Fructose 6-phosphate <=> Sedoheptulose 7-phosphate + D-Glyceraldehyde 3-phosphate. Sedoheptulose 7-phosphate + D-Glyceraldehyde 3-phosphate <=> D-Erythrose 4-phosphate + D-Fructose 6-phosphate (R08575, EC 2.2.1.2). Catalysed by transaldolase: fsa (BAR1_11590).
Step 3: Sedoheptulose 7-phosphate + D-Glyceraldehyde 3-phosphate <=> D-Ribose 5-phosphate + D-Xylulose 5-phosphate (R01641, EC 2.2.1.1). Catalysed by transketolase: tkt.
Step 4: D-Xylulose 5-phosphate <=> D-Ribulose 5-phosphate. Reaction R01529.
Step 5: D-Ribulose 5-phosphate <=> D-Ribose 5-phosphate. D-Ribose 5-phosphate <=> D-Ribulose 5-phosphate (R01056, EC 5.3.1.6). Catalysed by ribose 5-phosphate isomerase A: rpiA (BAR1_03905).

Serine biosynthesis, glycerate-3P => serine (module M00020, complete in this genome)
Step 1: 3-Phospho-D-glycerate <=> 3-Phosphonooxypyruvate. 3-Phospho-D-glycerate + NAD+ <=> 3-Phosphonooxypyruvate + NADH + H+ (R01513, EC 1.1.1.95). Catalysed by D-3-phosphoglycerate dehydrogenase / 2-oxoglutarate reductase: BAR1_00160.
Step 2: 3-Phosphonooxypyruvate <=> O-Phospho-L-serine. O-Phospho-L-serine + 2-Oxoglutarate <=> 3-Phosphonooxypyruvate + L-Glutamate (R04173, EC 2.6.1.52). Catalysed by phosphoserine aminotransferase: BAR1_00165.
Step 3: O-Phospho-L-serine => L-Serine. O-Phospho-L-serine + H2O <=> L-Serine + Orthophosphate (R00582, EC 3.1.3.3). Catalysed by phosphoserine phosphatase: serB (BAR1_00170).

Citrate cycle, first carbon oxidation, oxaloacetate => 2-oxoglutarate (module M00010, complete in this genome)
Step 1: Oxaloacetate + Acetyl-CoA => Citrate. Citrate + CoA <=> Acetyl-CoA + H2O + Oxaloacetate (R00351, EC 2.3.3.1, 2.3.3.5). Catalysed by citrate synthase: gltA (BAR1_09945); 2-methylcitrate synthase: BAR1_03750.
Step 2: Citrate => Isocitrate. Citrate <=> cis-Aconitate + H2O (R01325, EC 4.2.1.3). Catalysed by aconitate hydratase A / 2-methylisocitrate dehydratase: acnA (BAR1_06140). Then: Isocitrate <=> cis-Aconitate + H2O (R01900, EC 4.2.1.3). Catalysed by aconitate hydratase A / 2-methylisocitrate dehydratase: acnA. Alternatively: Citrate <=> Isocitrate (R01324, EC 4.2.1.3). Catalysed by aconitate hydratase A / 2-methylisocitrate dehydratase: acnA.
Step 3: Isocitrate => 2-Oxoglutarate. Isocitrate + NADP+ <=> Oxalosuccinate + NADPH + H+ (R01899, EC 1.1.1.42). Catalysed by isocitrate dehydrogenase: BAR1_09290. Then: Oxalosuccinate <=> 2-Oxoglutarate + CO2 (R00268, EC 1.1.1.42). Catalysed by isocitrate dehydrogenase: BAR1_09290. Alternatively: Isocitrate + NADP+ <=> 2-Oxoglutarate + CO2 + NADPH + H+ (R00267, EC 1.1.1.42). Catalysed by isocitrate dehydrogenase: BAR1_09290.

Proline biosynthesis, glutamate => proline (module M00015, complete in this genome)
Step 1: L-Glutamate => L-Glutamyl 5-phosphate. ATP + L-Glutamate <=> ADP + L-Glutamyl 5-phosphate (R00239, EC 2.7.2.11). Catalysed by glutamate 5-kinase: BAR1_07790.
Step 2: L-Glutamyl 5-phosphate => L-Glutamate 5-semialdehyde. L-Glutamate 5-semialdehyde + Orthophosphate + NADP+ <=> L-Glutamyl 5-phosphate + NADPH + H+ (R03313, EC 1.2.1.41). Catalysed by glutamate-5-semialdehyde dehydrogenase: BAR1_07795.
Step 3: L-Glutamate 5-semialdehyde => (S)-1-Pyrroline-5-carboxylate. L-Glutamate 5-semialdehyde <=> (S)-1-Pyrroline-5-carboxylate + H2O (R03314). Non-enzymatic.
Step 4: (S)-1-Pyrroline-5-carboxylate => L-Proline. L-Proline + NADP+ <=> (S)-1-Pyrroline-5-carboxylate + NADPH + H+ (R01251, EC 1.5.1.2). Catalysed by pyrroline-5-carboxylate reductase: BAR1_13425.

Arginine biosynthesis, ornithine => arginine (module M00844, complete in this genome)
Step 1: Carbamoyl phosphate + L-Ornithine => L-Citrulline. Carbamoyl phosphate + L-Ornithine <=> Orthophosphate + L-Citrulline (R01398, EC 2.1.3.3). Catalysed by ornithine carbamoyltransferase: argF (BAR1_03015).
Step 2: L-Citrulline + L-Aspartate => N-(L-Arginino)succinate. ATP + L-Citrulline + L-Aspartate <=> AMP + Diphosphate + N-(L-Arginino)succinate (R01954, EC 6.3.4.5). Catalysed by argininosuccinate synthase: BAR1_17285.
Step 3: N-(L-Arginino)succinate => L-Arginine + Fumarate. N-(L-Arginino)succinate <=> Fumarate + L-Arginine (R01086, EC 4.3.2.1). Catalysed by argininosuccinate lyase: argH (BAR1_02015).

Cysteine biosynthesis, serine => cysteine (module M00021, complete in this genome)
Step 1: L-Serine => O-Acetyl-L-serine. L-Serine + Acetyl-CoA <=> O-Acetyl-L-serine + CoA (R00586, EC 2.3.1.30). Catalysed by serine O-acetyltransferase: cysE (BAR1_06400).
Step 2: O-Acetyl-L-serine + Hydrogen sulfide => L-Cysteine. O-Acetyl-L-serine + Hydrogen sulfide <=> L-Cysteine + Acetate (R00897, EC 2.5.1.47). Catalysed by cysteine synthase: cysK (BAR1_06355), BAR1_06875.

Methionine biosynthesis, aspartate => homoserine => methionine (module M00017, partly present)
Step 1: L-Aspartate => 4-Phospho-L-aspartate. Reaction R00480 (BAR1_13900), as in step 1 of module M00016.
Step 2: 4-Phospho-L-aspartate => L-Aspartate 4-semialdehyde. Reaction R02291 (BAR1_16830), as in step 2 of module M00016.
Step 3: L-Aspartate 4-semialdehyde => L-Homoserine. L-Homoserine + NAD+ <=> L-Aspartate 4-semialdehyde + NADH + H+ (R01773, EC 1.1.1.3). Catalysed by homoserine dehydrogenase: BAR1_10670. Alternatively: L-Homoserine + NADP+ <=> L-Aspartate 4-semialdehyde + NADPH + H+ (R01775, EC 1.1.1.3). Catalysed by homoserine dehydrogenase: BAR1_10670.
Step 4: L-Homoserine => O-Succinyl-L-homoserine. Succinyl-CoA + L-Homoserine <=> CoA + O-Succinyl-L-homoserine (R01777, EC 2.3.1.46). Catalysed by homoserine O-succinyltransferase/O-acetyltransferase: BAR1_08310.
Step 5: O-Succinyl-L-homoserine => L-Cystathionine. Reaction R03260.
Step 6: From the product of step 3: L-Homoserine => O-Phospho-L-homoserine. Reaction R01771.
Step 7: O-Phospho-L-homoserine => L-Cystathionine. Reaction R13363.
Step 8: L-Cystathionine => L-Homocysteine. L-Cystathionine + H2O <=> L-Homocysteine + Ammonia + Pyruvate (R01286, EC 4.4.1.13). Catalysed by cysteine-S-conjugate beta-lyase: BAR1_12915, BAR1_16365.
Step 9: L-Homocysteine => L-Methionine. 5-Methyltetrahydrofolate + L-Homocysteine <=> Tetrahydrofolate + L-Methionine (R00946, EC 2.1.1.13). Catalysed by 5-methyltetrahydrofolate--homocysteine methyltransferase: bmt (BAR1_06675), BAR1_07470.

Histidine biosynthesis, PRPP => histidine (module M00026, partly present)
Step 1: 5-Phospho-alpha-D-ribose 1-diphosphate => 1-(5-Phospho-D-ribosyl)-ATP. 1-(5-Phospho-D-ribosyl)-ATP + Diphosphate <=> ATP + 5-Phospho-alpha-D-ribose 1-diphosphate (R01071, EC 2.4.2.17). Catalysed by ATP phosphoribosyltransferase: BAR1_12920; ATP phosphoribosyltransferase regulatory subunit: BAR1_12925.
Step 2: 1-(5-Phospho-D-ribosyl)-ATP => Phosphoribosyl-AMP. 1-(5-Phospho-D-ribosyl)-ATP + H2O <=> Phosphoribosyl-AMP + Diphosphate (R04035, EC 3.6.1.31). Catalysed by phosphoribosyl-ATP pyrophosphohydrolase: BAR1_10450.
Step 3: Phosphoribosyl-AMP => 5-(5-Phospho-D-ribosylaminoformimino)-1-(5-phosphoribosyl)-imidazole-4-carboxamide. Phosphoribosyl-AMP + H2O <=> 5-(5-Phospho-D-ribosylaminoformimino)-1-(5-phosphoribosyl)-imidazole-4-carboxamide (R04037, EC 3.5.4.19). Catalysed by phosphoribosyl-AMP cyclohydrolase: BAR1_08740.
Step 4: 5-(5-Phospho-D-ribosylaminoformimino)-1-(5-phosphoribosyl)-imidazole-4-carboxamide <=> N-(5'-Phospho-D-1'-ribulosylformimino)-5-amino-1-(5''-phospho-D-ribosyl)-4-imidazolecarboxamide (R04640, EC 5.3.1.16). Catalysed by phosphoribosylformimino-5-aminoimidazole carboxamide ribotide isomerase: hisA (BAR1_10425).
Step 5: N-(5'-Phospho-D-1'-ribulosylformimino)-5-amino-1-(5''-phospho-D-ribosyl)-4-imidazolecarboxamide => D-erythro-1-(Imidazol-4-yl)glycerol 3-phosphate. N-(5'-Phospho-D-1'-ribulosylformimino)-5-amino-1-(5''-phospho-D-ribosyl)-4-imidazolecarboxamide + L-Glutamine <=> D-erythro-1-(Imidazol-4-yl)glycerol 3-phosphate + 1-(5'-Phosphoribosyl)-5-amino-4-imidazolecarboxamide + L-Glutamate (R04558, EC 4.3.2.10). Catalysed by imidazole glycerol-phosphate synthase subunit HisF: hisF (BAR1_10445); imidazole glycerol-phosphate synthase subunit HisH: hisH (BAR1_10410).
Step 6: D-erythro-1-(Imidazol-4-yl)glycerol 3-phosphate => 3-(Imidazol-4-yl)-2-oxopropyl phosphate. D-erythro-1-(Imidazol-4-yl)glycerol 3-phosphate <=> 3-(Imidazol-4-yl)-2-oxopropyl phosphate + H2O (R03457, EC 4.2.1.19). Catalysed by imidazoleglycerol-phosphate dehydratase: hisB (BAR1_10405).
Step 7: 3-(Imidazol-4-yl)-2-oxopropyl phosphate => L-Histidinol phosphate. Reaction R03243.
Step 8: L-Histidinol phosphate => L-Histidinol. Reaction R03013.
Step 9: L-Histidinol => L-Histidinal. L-Histidinol + NAD+ <=> L-Histidinal + NADH + H+ (R03012, EC 1.1.1.23). Catalysed by histidinol dehydrogenase: hisD (BAR1_04580).
Step 10: L-Histidinal => L-Histidine. L-Histidinal + H2O + NAD+ <=> L-Histidine + NADH + H+ (R01163, EC 1.1.1.23). Catalysed by histidinol dehydrogenase: hisD.

Phenylalanine biosynthesis, chorismate => phenylpyruvate => phenylalanine (module M00024, partly present)
Step 1: Chorismate <=> Prephenate (R01715, EC 5.4.99.5). Catalysed by chorismate mutase: BAR1_16125.
Step 2: Prephenate => Phenylpyruvate. Prephenate <=> Phenylpyruvate + H2O + CO2 (R01373, EC 4.2.1.51, 4.2.1.91). Catalysed by cyclohexadienyl dehydratase: BAR1_14610; prephenate dehydratase: BAR1_14190.
Step 3: Phenylpyruvate => L-Phenylalanine. L-Phenylalanine + 2-Oxoglutarate <=> Phenylpyruvate + L-Glutamate (R00694, EC 2.6.1.1). Catalysed by aspartate aminotransferase: BAR1_11825; aspartate aminotransferase: BAR1_00970.

Isoleucine biosynthesis, pyruvate => 2-oxobutanoate (module M00535, partly present)
Step 1: Pyruvate => (R)-2-Methylmalate. Reaction R07399.
Step 2: (R)-2-Methylmalate => 2-Methylmaleate. (R)-2-Methylmalate <=> 2-Methylmaleate + H2O (R03896, EC 4.2.1.35). Catalysed by 3-isopropylmalate/(R)-2-methylmalate dehydratase large subunit: leuC (BAR1_00315); 3-isopropylmalate/(R)-2-methylmalate dehydratase small subunit: leuD (BAR1_00320).
Step 3: 2-Methylmaleate => D-erythro-3-Methylmalate. 2-Methylmaleate + H2O <=> D-erythro-3-Methylmalate (R03898, EC 4.2.1.35). Catalysed by 3-isopropylmalate/(R)-2-methylmalate dehydratase large subunit: leuC; 3-isopropylmalate/(R)-2-methylmalate dehydratase small subunit: leuD.
Step 4: D-erythro-3-Methylmalate => 2-Oxobutanoate. 2-Oxobutanoate + CO2 + NADH + H+ <=> D-erythro-3-Methylmalate + NAD+ (R00994, EC 1.1.1.85). Catalysed by 3-isopropylmalate dehydrogenase: leuB (BAR1_00345).

Formaldehyde assimilation, ribulose monophosphate pathway (module M00345, partly present)
Step 1: D-Ribulose 5-phosphate + Formaldehyde <=> D-arabino-Hex-3-ulose 6-phosphate. Reaction R05338.
Step 2: D-arabino-Hex-3-ulose 6-phosphate <=> D-Fructose 6-phosphate. Reaction R05339.
Step 3: D-Fructose 6-phosphate <=> D-Fructose 1,6-bisphosphate. ATP + D-Fructose 6-phosphate <=> ADP + D-Fructose 1,6-bisphosphate (R00756, EC 2.7.1.11). Catalysed by 6-phosphofructokinase 2: BAR1_13995.
Step 4: D-Fructose 1,6-bisphosphate <=> D-Glyceraldehyde 3-phosphate. D-Fructose 1,6-bisphosphate <=> Glycerone phosphate + D-Glyceraldehyde 3-phosphate (R01068, EC 4.1.2.13). Catalysed by fructose-bisphosphate aldolase, class II: BAR1_04140; fructose-bisphosphate aldolase, class I: BAR1_06425.

Further reactions
  N-Acetyl-L-citrulline => L-Citrulline. N-Acetyl-L-citrulline + H2O <=> Acetate + L-Citrulline (R09107, EC 3.5.1.16). Catalysed by acetylornithine deacetylase: argE.
  L-Threonine => 2-Oxobutanoate. L-Threonine <=> 2-Oxobutanoate + Ammonia (R00996, EC 4.3.1.19). Catalysed by threonine dehydratase: BAR1_17275.
  L-Methionine => S-Adenosyl-L-methionine. Orthophosphate + Diphosphate + S-Adenosyl-L-methionine <=> ATP + L-Methionine + H2O (R00177, EC 2.5.1.6). Catalysed by S-adenosylmethionine synthetase: BAR1_03340.
  L-Arginine => L-Ornithine + Urea. L-Arginine + H2O <=> L-Ornithine + Urea (R00551, EC 3.5.3.1). Catalysed by arginase: BAR1_06900, rocF (BAR1_08710).
  O-Phospho-L-homoserine => L-Threonine. O-Phospho-L-homoserine + H2O <=> L-Threonine + Orthophosphate (R01466, EC 4.2.3.1). Catalysed by threonine synthase: BAR1_03570.
  Prephenate => 3-(4-Hydroxyphenyl)pyruvate. Prephenate + NAD+ <=> 3-(4-Hydroxyphenyl)pyruvate + CO2 + NADH + H+ (R01728, EC 1.3.1.12). Catalysed by cyclohexadieny/prephenate dehydrogenase: BAR1_13355.
  3-(4-Hydroxyphenyl)pyruvate => L-Tyrosine. L-Tyrosine + 2-Oxoglutarate <=> 3-(4-Hydroxyphenyl)pyruvate + L-Glutamate (R00734, EC 2.6.1.1). Catalysed by aspartate aminotransferase: BAR1_11825; aspartate aminotransferase: BAR1_00970.
  L-Arogenate => L-Tyrosine. L-Arogenate + NAD+ <=> L-Tyrosine + CO2 + NADH + H+ (R00732, EC 1.3.1.43). Catalysed by cyclohexadieny/prephenate dehydrogenase: BAR1_13355.
  L-Arogenate => L-Phenylalanine. L-Arogenate <=> L-Phenylalanine + H2O + CO2 (R00691, EC 4.2.1.51, 4.2.1.91). Catalysed by cyclohexadienyl dehydratase: BAR1_14610; prephenate dehydratase: BAR1_14190.
  D-Ribose 5-phosphate => 5-Phospho-alpha-D-ribose 1-diphosphate. ATP + D-Ribose 5-phosphate <=> AMP + 5-Phospho-alpha-D-ribose 1-diphosphate (R01049, EC 2.7.6.1). Catalysed by ribose-phosphate pyrophosphokinase: BAR1_13240.
  N6-(L-1,3-Dicarboxypropyl)-L-lysine => L-Lysine. N6-(L-1,3-Dicarboxypropyl)-L-lysine + NAD+ + H2O <=> L-Lysine + 2-Oxoglutarate + NADH + H+ (R00715, EC 1.5.1.7). Catalysed by saccharopine dehydrogenase (NAD+, L-lysine forming): BAR1_02320.
  Pyruvate => Oxaloacetate. ATP + Pyruvate + HCO3- <=> ADP + Orthophosphate + Oxaloacetate (R00344, EC 6.4.1.1). Catalysed by pyruvate carboxylase: BAR1_10375.
  3-Methyl-2-oxobutanoic acid => alpha-Isopropylmalate. alpha-Isopropylmalate + CoA <=> Acetyl-CoA + 3-Methyl-2-oxobutanoic acid + H2O (R01213, EC 2.3.3.13). Catalysed by 2-isopropylmalate synthase: BAR1_02520, BAR1_07315.
  alpha-Isopropylmalate => (2R,3S)-3-Isopropylmalate. (2R,3S)-3-Isopropylmalate <=> alpha-Isopropylmalate (R10170, EC 4.2.1.33). Catalysed by 3-isopropylmalate/(R)-2-methylmalate dehydratase large subunit: leuC; 3-isopropylmalate/(R)-2-methylmalate dehydratase small subunit: leuD.
  (2R,3S)-3-Isopropylmalate => 4-Methyl-2-oxopentanoate. (2R,3S)-3-Isopropylmalate + NAD+ <=> 4-Methyl-2-oxopentanoate + CO2 + NADH + H+ (R10052, EC 1.1.1.85). Catalysed by 3-isopropylmalate dehydrogenase: leuB.
  L-Aspartate <=> Oxaloacetate. L-Aspartate + 2-Oxoglutarate <=> Oxaloacetate + L-Glutamate (R00355, EC 2.6.1.1). Catalysed by aspartate aminotransferase: BAR1_11825; aspartate aminotransferase: BAR1_00970.
  L-Glutamate => L-Glutamine. ATP + L-Glutamate + Ammonia <=> ADP + Orthophosphate + L-Glutamine (R00253, EC 6.3.1.2). Catalysed by glutamine synthetase: BAR1_03785, BAR1_03795, BAR1_04070, glnA (BAR1_06265), BAR1_12025, glnT (BAR1_12125).
  L-Glutamine => L-Glutamate. 2 L-Glutamate + NADP+ <=> L-Glutamine + 2-Oxoglutarate + NADPH + H+ (R00114, EC 1.4.1.13). Catalysed by glutamate synthase (NADPH) large chain: BAR1_01905; glutamate synthase (NADPH) small chain: BAR1_01890, BAR1_11895.
  L-Threonine <=> Glycine. L-Threonine <=> Glycine + Acetaldehyde (R00751, EC 4.1.2.48). Catalysed by threonine aldolase: BAR1_13230.
  Glycine <=> L-Serine. 5,10-Methylenetetrahydrofolate + Glycine + H2O <=> Tetrahydrofolate + L-Serine (R00945, EC 2.1.2.1). Catalysed by glycine hydroxymethyltransferase: BAR1_12800, BAR1_14335.
  L-Serine => Pyruvate. L-Serine <=> Pyruvate + Ammonia (R00220, EC 4.3.1.17, 4.3.1.19). Catalysed by L-serine dehydratase: BAR1_03890; threonine dehydratase: BAR1_17275.
  L-Ornithine => L-Proline. L-Ornithine <=> L-Proline + Ammonia (R00671, EC 4.3.1.12). Catalysed by ornithine cyclodeaminase: BAR1_08715.
  (S)-1-Pyrroline-5-carboxylate => L-Proline. L-Proline + NAD+ <=> (S)-1-Pyrroline-5-carboxylate + NADH + H+ (R01248, EC 1.5.1.2). Catalysed by pyrroline-5-carboxylate reductase: BAR1_13425.
  O-Phospho-L-serine => L-Cysteine. O-Phospho-L-serine + Hydrogen sulfide <=> L-Cysteine + Orthophosphate (R07274, EC 2.5.1.47). Catalysed by cysteine synthase: cysK, BAR1_06875.
  L-Histidinol => L-Histidine. L-Histidinol + 2 NAD+ + H2O <=> L-Histidine + 2 NADH + 2 H+ (R01158, EC 1.1.1.23). Catalysed by histidinol dehydrogenase: hisD.
  L-Leucine <=> 4-Methyl-2-oxopentanoate. L-Leucine + 2-Oxoglutarate <=> 4-Methyl-2-oxopentanoate + L-Glutamate (R01090, EC 2.6.1.42). Catalysed by branched-chain amino acid aminotransferase: BAR1_00460, BAR1_02915, BAR1_17295.

Modules complete in this genome
  Valine/isoleucine biosynthesis, pyruvate => valine / 2-oxobutanoate => isoleucine (M00019)
  Serine biosynthesis, glycerate-3P => serine (M00020)
  Cysteine biosynthesis, serine => cysteine (M00021)
  Shikimate pathway, phosphoenolpyruvate + erythrose-4P => chorismate (M00022)
  Tryptophan biosynthesis, chorismate => tryptophan (M00023)
  Ornithine biosynthesis, glutamate => ornithine (M00028)
  Citrate cycle, first carbon oxidation, oxaloacetate => 2-oxoglutarate (M00010)
  Glycolysis, core module involving three-carbon compounds (M00002)
  PRPP biosynthesis, ribose-5P => PRPP (M00005)
  Pentose phosphate pathway, non-oxidative phase, fructose-6P => ribose-5P (M00007)
  Proline biosynthesis, glutamate => proline (M00015)
  Lysine biosynthesis, succinyl-DAP pathway, aspartate => lysine (M00016)
  Isoleucine biosynthesis, threonine => 2-oxobutanoate => isoleucine (M00570)
  Leucine biosynthesis, 2-oxoisovalerate => 2-oxoisocaproate (M00432)
  Arginine biosynthesis, ornithine => arginine (M00844)
